AGORA 1.03 Aeromonas media WS: Reactions with no subsystem
Organism: Aeromonas media WS
15 reactions and 42 genes.

1. ATP synthase (four protons for one ATP)
   ADP [cytosol] + 4 H+ [extracellular space] + phosphate [cytosol] -> ATP [cytosol] + H2O [cytosol] + 3 H+ [cytosol]
   Genes: g.239700.CDS.3651 and g.239700.CDS.3573 and unknown genes and g.239700.CDS.3083 and g.239700.CDS.2956 and unknown gene and g.239700.CDS.3047 and unknown gene

2. cytochrome oxidase bd (ubiquinol-8: 2 protons)
   2 H+ [cytosol] + 0.5 O2 [cytosol] + Ubiquinol-8 [cytosol] -> H2O [cytosol] + 2 H+ [extracellular space] + Ubiquinone-8 [cytosol]
   Genes: g.239700.CDS.3894 or g.239700.CDS.3669 or g.239700.CDS.3275 or g.239700.CDS.3825 or ((g.239700.CDS.2646 or g.239700.CDS.1650) and (g.239700.CDS.1680 or g.239700.CDS.2282)) or (unknown gene and g.239700.CDS.1829 and unknown genes and g.239700.CDS.2142 and unknown genes and g.239700.CDS.2263 and unknown genes and g.239700.CDS.2048 and unknown genes and g.239700.CDS.2223 and unknown gene)

3. frdo, EC 1.18.1.2
   Reduced ferredoxin + NADP+ -> Oxidized ferredoxin + H+ + NADPH  (cytosol)
   Genes: g.239700.CDS.1767

4. hydrogenase (ubiquinone-8: 2 protons)
   Hydrogen [cytosol] + 2 H+ [cytosol] + Ubiquinone-8 [cytosol] -> 2 H+ [extracellular space] + Ubiquinol-8 [cytosol]
   Genes: (g.239700.CDS.3164 and g.239700.CDS.3008) or ((g.239700.CDS.1680 or g.239700.CDS.2282) and unknown genes

5. Hydrogenase (Demethylmenaquinone-8: 2 protons), EC 1.18.99.1
   2-Demethylmenaquinone 8 + Hydrogen -> 2-Demethylmenaquinol 8  (cytosol)
   Genes: g.239700.CDS.3008 and g.239700.CDS.3164

6. NADH dehydrogenase (ubiquinone-8 )
   H+ + NADH + Ubiquinone-8 -> NAD+ + Ubiquinol-8  (cytosol)
   Genes: g.239700.CDS.2780 or g.239700.CDS.4120

7. NADH dehydrogenase (ubiquinone-8 & 3.5 protons), EC 1.6.5.3
   4.5 H+ [cytosol] + NADH [cytosol] + Ubiquinone-8 [cytosol] -> 3.5 H+ [extracellular space] + NAD+ [cytosol] + Ubiquinol-8 [cytosol]
   Genes: g.239700.CDS.1185 and g.239700.CDS.1057 and g.239700.CDS.1216 and g.239700.CDS.1741 and g.239700.CDS.1495 and g.239700.CDS.1719 and g.239700.CDS.1214 and g.239700.CDS.1316 and g.239700.CDS.1266 and g.239700.CDS.1012 and g.239700.CDS.924 and g.239700.CDS.1495 and g.239700.CDS.1417 and g.239700.CDS.1872

8. NADH dehydrogenase (demethylmenaquinone-8 & 0 protons)
   2-Demethylmenaquinone 8 + H+ + NADH -> 2-Demethylmenaquinol 8 + NAD+  (cytosol)
   Genes: g.239700.CDS.4120 or g.239700.CDS.2780

9. Cytochrome c nitrite reductase
   6 Ferricytochrome c + 2 H2O + Ammonium <-> 6 Ferrocytochrome C + 8 H+ + Nitrite  (cytosol)
   Genes: g.239700.CDS.440

10. nitrite Reductase (NADH), EC 1.7.1.15, 1.7.1.4
   5 H+ + 3 NADH + Nitrite -> 2 H2O + 3 NAD+ + Ammonium  (cytosol)
   Genes: (g.239700.CDS.490 or g.239700.CDS.2382) and g.239700.CDS.2391 and (g.239700.CDS.912 or g.239700.CDS.2815)

11. Nitrite reductase (NADP), EC 1.7.1.4
   5 H+ + 3 NADPH + Nitrite -> 2 H2O + 3 NADP+ + Ammonium  (cytosol)
   Genes: (g.239700.CDS.2382 or g.239700.CDS.490) or (g.239700.CDS.2815 or g.239700.CDS.912)

12. cytochrome oxidase bd (menaquinol-8: 2 protons)
   2 H+ [cytosol] + Menaquinol 8 [cytosol] + 0.5 O2 [cytosol] -> H2O [cytosol] + 2 H+ [extracellular space] + Menaquinone 8 [cytosol]
   Genes: g.239700.CDS.2142 or g.239700.CDS.3894 or (g.239700.CDS.2282 or g.239700.CDS.1680) or g.239700.CDS.2263 or g.239700.CDS.3669 or (g.239700.CDS.2646 or g.239700.CDS.1650) or g.239700.CDS.1829 or g.239700.CDS.3275 or g.239700.CDS.3825

13. Hydrogenase (menaquinone8: 2 protons)
   Hydrogen [cytosol] + 2 H+ [cytosol] + Menaquinone 8 [cytosol] -> 2 H+ [extracellular space] + Menaquinol 8 [cytosol]
   Genes: g.239700.CDS.3164 and g.239700.CDS.3008

14. NADH dehydrogenase (menaquinone-8 & 0 protons)
   H+ + Menaquinone 8 + NADH -> Menaquinol 8 + NAD+  (cytosol)
   Genes: g.239700.CDS.4120 or g.239700.CDS.2780

15. biomass440
   0.0030965 10-Formyltetrahydrofolate + 0.0030965 2-Demethylmenaquinone 8 + 0.0030965 5-Methyltetrahydrofolate + 0.0030965 acyl carrier protein + 0.025011 Peptidoglycan polymer (n subunits) + 0.0030965 Adenosylcobalamin + 0.42793 L-alanine + 0.0030965 S-Adenosyl-L-methionine + 0.2467 L-argininium(1+) + 0.20083 L-asparagine + 0.20083 L-aspartate(1-) + 40.1102 ATP + 0.0030965 calcium(2+) + 0.0030965 Chloride + 0.010648 cardiolipin (tetraoctadecanoyl, n-C18:0) + 0.010648 cardiolipin (14-methyl-hexadecanoyl, anteiso-C17) + 0.010648 cardiolipin (15-methyl-hexadecanoyl, iso-C17) + 0.0030965 CoA + 0.0030965 Co2+ + 0.025011 core oligosaccharide lipid A + 0.084104 CTP + 0.0030965 Cu2+ + 0.076146 L-cysteine + 0.012504 dATP + 0.019534 dCTP + 0.019534 dGTP + DNA replication + 0.012504 dTTP + 0.0030965 FAD + 0.0030965 Fe2+ + 0.0030965 Fe3+ + 0.21909 L-glutamine + 0.21909 L-glutamate(1-) + 0.50987 Glycine + 0.0030965 Reduced glutathione + 0.13541 GTP + 35.5403 H2O + 0.079264 L-histidine + 0.2418 L-isoleucine + 0.0030965 potassium + 0.37539 L-leucine + 0.28544 L-lysinium(1+) + 0.1278 L-methionine + 0.0030965 magnesium + 0.0030965 Mn2+ + 0.0030965 Menaquinone 8 + 0.0030965 NAD+ + 0.0030965 NADP+ + 0.010648 phosphatidylethanolamine (dioctadecanoyl, n-C18:0) + 0.010648 Phosphatidylethanolamine (14-methyl-hexadecanoyl, anteiso-C17) + 0.010648 Phosphatidylethanolamine (15-methyl-hexadecanoyl, iso-C17) + 0.010648 Phosphatidylglycerol (dioctadecanoyl, n-C18:0) + 0.010648 Phosphatidylglycerol (14-methyl-hexadecanoyl, anteiso-C17) + 0.010648 Phosphatidylglycerol (15-methyl-hexadecanoyl, iso-C17) + 0.15452 L-phenylalanine + 0.0030965 Protoheme + 0.18435 L-proline + Protein biosynthesis + 0.0030965 Putrescine + 0.0030965 Pyridoxal 5-phosphate + 0.0030965 Ubiquinone-8 + 0.0030965 Riboflavin + RNA transcription + 0.17946 L-serine + 0.0030965 Siroheme + 0.0030965 sulfate + 0.0030965 Spermidine + 0.0030965 5,6,7,8-Tetrahydrofolate + 0.0030965 Thiamine diphosphate + 0.21107 L-threonine + 0.047202 L-tryptophan + 0.12068 L-tyrosine + 0.025011 Undecaprenyl diphosphate + 0.090832 UTP + 0.35223 L-valine + 0.0030965 Zinc -> 0.025011 Peptidoglycan polymer (n-1 subunits) + 40 ADP + 0.0030965 apoprotein + Produced biomass + 0.0030965 Cobinamide + 0.0030965 5,6-Dimethylbenzimidazole + 40 H+ + 39.9969 phosphate + 0.48459 Diphosphate  (cytosol)

Genes: g.239700.CDS.3651, g.239700.CDS.3573, g.239700.CDS.3083, g.239700.CDS.2956, g.239700.CDS.3047, g.239700.CDS.3894, g.239700.CDS.3669, g.239700.CDS.3275, g.239700.CDS.3825, g.239700.CDS.2646, g.239700.CDS.1650, g.239700.CDS.1680, g.239700.CDS.2282, g.239700.CDS.1829, g.239700.CDS.2142, g.239700.CDS.2263, g.239700.CDS.2048, g.239700.CDS.2223, g.239700.CDS.1767, g.239700.CDS.3164, g.239700.CDS.3008, g.239700.CDS.4120, g.239700.CDS.2780, g.239700.CDS.1185, g.239700.CDS.1057, g.239700.CDS.1216, g.239700.CDS.1741, g.239700.CDS.1495, g.239700.CDS.1719, g.239700.CDS.1214, g.239700.CDS.1316, g.239700.CDS.1266, g.239700.CDS.1012, g.239700.CDS.924, g.239700.CDS.1417, g.239700.CDS.1872, g.239700.CDS.490, g.239700.CDS.2382, g.239700.CDS.2391, g.239700.CDS.912, g.239700.CDS.2815, g.239700.CDS.440